A KEGG organism pathway
Organism: Clostridium botulinum A Hall (Prokaryotes > Bacteria > Clostridia > Clostridium)
Derived from the reference map by orthology, which does not show that the pathway is active here.
Only part of this genome's gene assignments is listed here.

## Reactions
- Ascorbate => L-Ascorbate 6-phosphate. Protein N(pi)-phospho-L-histidine + Ascorbate <=> Protein histidine + L-Ascorbate 6-phosphate (R07671, EC 2.7.1.194). Catalysed by ascorbate PTS system EIIA or EIIAB component: CLC_2096; ascorbate PTS system EIIB component: CLC_2095; ascorbate PTS system EIIC component: CLC_2094.
- D-Glucuronolactone <=> D-Glucarate. D-Glucuronolactone + NAD+ + 2 H2O <=> D-Glucarate + NADH + H+ (R02957, EC 1.2.1.3). Catalysed by aldehyde dehydrogenase (NAD+): CLC_1151.
- 2,5-Dioxopentanoate <=> 2-Oxoglutarate. 2,5-Dioxopentanoate + NADP+ + H2O <=> 2-Oxoglutarate + NADPH + H+ (R00264, EC 1.2.1.3). Catalysed by aldehyde dehydrogenase (NAD+): CLC_1151.

This pathway is Ascorbate and aldarate metabolism - Clostridium botulinum A Hall.
KEGG pathway cbh00053
Class: Metabolism > Carbohydrate metabolism
